Pathway: Caprolactam degradation - Brevundimonas sp. NIBR11
KEGG pathway bren00930
Organism: Brevundimonas sp. NIBR11 (Prokaryotes > Bacteria > Alphaproteobacteria > Brevundimonas)
Genes are placed on KEGG's reference pathway by orthology. The organism may not use every step.
Only part of this genome's gene assignments is listed here.
Class: Metabolism > Xenobiotics biodegradation and metabolism

Reactions
- epsilon-Caprolactone => 6-Hydroxyhexanoic acid. epsilon-Caprolactone + H2O <=> 6-Hydroxyhexanoic acid (R03751, EC 3.1.1.17). Catalysed by gluconolactonase: vgb_2 (KKHFBJBL_00802).
- 5-Carboxy-2-pentenoyl-CoA => (3S)-3-Hydroxyadipyl-CoA. 5-Carboxy-2-pentenoyl-CoA + H2O <=> (3S)-3-Hydroxyadipyl-CoA (R06942, EC 4.2.1.17). Catalysed by 3-hydroxyacyl-CoA dehydrogenase / enoyl-CoA hydratase / 3-hydroxybutyryl-CoA epimerase: fadJ (KKHFBJBL_02615).
- (3S)-3-Hydroxyadipyl-CoA => 3-Oxoadipyl-CoA. (3S)-3-Hydroxyadipyl-CoA + NAD+ <=> 3-Oxoadipyl-CoA + NADH + H+ (R06941, EC 1.1.1.35). Catalysed by 3-hydroxyacyl-CoA dehydrogenase / enoyl-CoA hydratase / 3-hydroxybutyryl-CoA epimerase: fadJ.
